Listeria_grayi_DSM_20601 (opencobra/cobratoolbox): Propanoate metabolism
Organism: Listeria grayi DSM 20601
3 reactions and 3 genes.

1. 2-Oxobutanoate formate lyase, EC 2.3.1, 2.3.1.54
   2-Oxobutanoate + CoA → Formate + Propanoyl-CoA  (cytosol)
   Genes: 525367.9.peg.498

2. Phosphate acetyltransferase, EC 2.3.1.222, 2.3.1.8
   phosphate + Propanoyl-CoA → CoA + Propanoyl phosphate  (cytosol)
   Genes: 525367.9.peg.871

3. Propionate kinase, EC 2.7.2.15
   ADP + Propanoyl phosphate ⇌ ATP + propionate  (cytosol)
   Genes: 525367.9.peg.303